Fatty acid biosynthesis - Bacillus sp. 1NLA3E
KEGG pathway baci00061
Organism: Bacillus sp. 1NLA3E (Prokaryotes > Bacteria > Bacilli > Bacillus)
The steps and any description are KEGG's general ones. This genome's genes are matched to them by orthology.
Class: Metabolism > Lipid metabolism

Fatty acid biosynthesis, elongation (module M00083, complete in this genome)
(1) Acetyl-[acyl-carrier protein] + Malonyl-[acyl-carrier protein] => Acetoacetyl-[acp]. Acetyl-[acyl-carrier protein] + Malonyl-[acyl-carrier protein] <=> Acetoacetyl-[acp] + CO2 + Acyl-carrier protein (R04355, EC 2.3.1.179). Catalysed by 3-oxoacyl-[acyl-carrier-protein] synthase II: B1NLA3E_04760, B1NLA3E_10855, B1NLA3E_20660.
(2) Acetoacetyl-[acp] <=> (3R)-3-Hydroxybutanoyl-[acyl-carrier protein]. (3R)-3-Hydroxybutanoyl-[acyl-carrier protein] + NADP+ <=> Acetoacetyl-[acp] + NADPH + H+ (R04533, EC 1.1.1.100). Catalysed by 3-oxoacyl-[acyl-carrier protein] reductase: B1NLA3E_04220, fabG (B1NLA3E_06415), fabG (B1NLA3E_06770), B1NLA3E_11190, B1NLA3E_11925.
(3) (3R)-3-Hydroxybutanoyl-[acyl-carrier protein] <=> But-2-enoyl-[acyl-carrier protein]. (3R)-3-Hydroxybutanoyl-[acyl-carrier protein] <=> But-2-enoyl-[acyl-carrier protein] + H2O (R04428, EC 4.2.1.59). Catalysed by 3-hydroxyacyl-[acyl-carrier-protein] dehydratase: fabZ (B1NLA3E_21210).
(4) But-2-enoyl-[acyl-carrier protein] <=> Butyryl-[acp]. Butyryl-[acp] + NAD+ <=> But-2-enoyl-[acyl-carrier protein] + NADH + H+ (R04429, EC 1.3.1.9). Catalysed by enoyl-[acyl-carrier protein] reductase I: B1NLA3E_04880. Alternatively: Butyryl-[acp] + NADP+ <=> But-2-enoyl-[acyl-carrier protein] + NADPH + H+ (R04430, EC 1.3.1.10, 1.3.1.104). Catalysed by enoyl-[acyl-carrier protein] reductase I: B1NLA3E_04880; enoyl-[acyl-carrier protein] reductase III: B1NLA3E_03370.
(5) Butyryl-[acp] + Malonyl-[acyl-carrier protein] => 3-Oxohexanoyl-[acp]. Butyryl-[acp] + Malonyl-[acyl-carrier protein] <=> 3-Oxohexanoyl-[acp] + CO2 + Acyl-carrier protein (R04952, EC 2.3.1.179). Catalysed by 3-oxoacyl-[acyl-carrier-protein] synthase II: B1NLA3E_04760, B1NLA3E_10855, B1NLA3E_20660.
(6) 3-Oxohexanoyl-[acp] <=> (3R)-3-Hydroxyhexanoyl-[acyl-carrier protein]. (3R)-3-Hydroxyhexanoyl-[acyl-carrier protein] + NADP+ <=> 3-Oxohexanoyl-[acp] + NADPH + H+ (R04953, EC 1.1.1.100). Catalysed by 3-oxoacyl-[acyl-carrier protein] reductase: B1NLA3E_04220, fabG, B1NLA3E_11190, B1NLA3E_11925.
(7) (3R)-3-Hydroxyhexanoyl-[acyl-carrier protein] <=> trans-Hex-2-enoyl-[acp]. (3R)-3-Hydroxyhexanoyl-[acyl-carrier protein] <=> trans-Hex-2-enoyl-[acp] + H2O (R04954, EC 4.2.1.59). Catalysed by 3-hydroxyacyl-[acyl-carrier-protein] dehydratase: fabZ.
(8) trans-Hex-2-enoyl-[acp] <=> Hexanoyl-[acp]. Hexanoyl-[acp] + NAD+ <=> trans-Hex-2-enoyl-[acp] + NADH + H+ (R04955, EC 1.3.1.9). Catalysed by enoyl-[acyl-carrier protein] reductase I: B1NLA3E_04880. Alternatively: Hexanoyl-[acp] + NADP+ <=> trans-Hex-2-enoyl-[acp] + NADPH + H+ (R04956, EC 1.3.1.10, 1.3.1.104). Catalysed by enoyl-[acyl-carrier protein] reductase I: B1NLA3E_04880; enoyl-[acyl-carrier protein] reductase III: B1NLA3E_03370.
(9) Hexanoyl-[acp] + Malonyl-[acyl-carrier protein] => 3-Oxooctanoyl-[acp]. Hexanoyl-[acp] + Malonyl-[acyl-carrier protein] <=> 3-Oxooctanoyl-[acp] + CO2 + Acyl-carrier protein (R04957, EC 2.3.1.179). Catalysed by 3-oxoacyl-[acyl-carrier-protein] synthase II: B1NLA3E_04760, B1NLA3E_10855, B1NLA3E_20660.
(10) 3-Oxooctanoyl-[acp] <=> (3R)-3-Hydroxyoctanoyl-[acyl-carrier protein]. (3R)-3-Hydroxyoctanoyl-[acyl-carrier protein] + NADP+ <=> 3-Oxooctanoyl-[acp] + NADPH + H+ (R04536, EC 1.1.1.100). Catalysed by 3-oxoacyl-[acyl-carrier protein] reductase: B1NLA3E_04220, fabG, B1NLA3E_11190, B1NLA3E_11925.
(11) (3R)-3-Hydroxyoctanoyl-[acyl-carrier protein] <=> trans-Oct-2-enoyl-[acp]. (3R)-3-Hydroxyoctanoyl-[acyl-carrier protein] <=> trans-Oct-2-enoyl-[acp] + H2O (R04537, EC 4.2.1.59). Catalysed by 3-hydroxyacyl-[acyl-carrier-protein] dehydratase: fabZ.
(12) trans-Oct-2-enoyl-[acp] <=> Octanoyl-[acp]. Octanoyl-[acp] + NAD+ <=> trans-Oct-2-enoyl-[acp] + NADH + H+ (R04958, EC 1.3.1.9). Catalysed by enoyl-[acyl-carrier protein] reductase I: B1NLA3E_04880. Alternatively: Octanoyl-[acp] + NADP+ <=> trans-Oct-2-enoyl-[acp] + NADPH + H+ (R04959, EC 1.3.1.10, 1.3.1.104). Catalysed by enoyl-[acyl-carrier protein] reductase I: B1NLA3E_04880; enoyl-[acyl-carrier protein] reductase III: B1NLA3E_03370.
(13) Octanoyl-[acp] + Malonyl-[acyl-carrier protein] => 3-Oxodecanoyl-[acp]. Octanoyl-[acp] + Malonyl-[acyl-carrier protein] <=> 3-Oxodecanoyl-[acp] + CO2 + Acyl-carrier protein (R04960, EC 2.3.1.179). Catalysed by 3-oxoacyl-[acyl-carrier-protein] synthase II: B1NLA3E_04760, B1NLA3E_10855, B1NLA3E_20660.
(14) 3-Oxodecanoyl-[acp] <=> (3R)-3-Hydroxydecanoyl-[acyl-carrier protein]. (3R)-3-Hydroxydecanoyl-[acyl-carrier protein] + NADP+ <=> 3-Oxodecanoyl-[acp] + NADPH (R04534, EC 1.1.1.100). Catalysed by 3-oxoacyl-[acyl-carrier protein] reductase: B1NLA3E_04220, fabG, B1NLA3E_11190, B1NLA3E_11925.
(15) (3R)-3-Hydroxydecanoyl-[acyl-carrier protein] <=> trans-Dec-2-enoyl-[acp]. (3R)-3-Hydroxydecanoyl-[acyl-carrier protein] <=> trans-Dec-2-enoyl-[acp] + H2O (R04535, EC 4.2.1.59). Catalysed by 3-hydroxyacyl-[acyl-carrier-protein] dehydratase: fabZ.
(16) trans-Dec-2-enoyl-[acp] <=> Decanoyl-[acp]. Decanoyl-[acp] + NAD+ <=> trans-Dec-2-enoyl-[acp] + NADH + H+ (R04961, EC 1.3.1.9). Catalysed by enoyl-[acyl-carrier protein] reductase I: B1NLA3E_04880. Alternatively: Decanoyl-[acp] + NADP+ <=> trans-Dec-2-enoyl-[acp] + NADPH + H+ (R04962, EC 1.3.1.10, 1.3.1.104). Catalysed by enoyl-[acyl-carrier protein] reductase I: B1NLA3E_04880; enoyl-[acyl-carrier protein] reductase III: B1NLA3E_03370.
(17) Decanoyl-[acp] + Malonyl-[acyl-carrier protein] => 3-Oxododecanoyl-[acp]. Decanoyl-[acp] + Malonyl-[acyl-carrier protein] <=> 3-Oxododecanoyl-[acp] + CO2 + Acyl-carrier protein (R04963, EC 2.3.1.179). Catalysed by 3-oxoacyl-[acyl-carrier-protein] synthase II: B1NLA3E_04760, B1NLA3E_10855, B1NLA3E_20660.
(18) 3-Oxododecanoyl-[acp] <=> (3R)-3-Hydroxydodecanoyl-[acyl-carrier protein]. (3R)-3-Hydroxydodecanoyl-[acyl-carrier protein] + NADP+ <=> 3-Oxododecanoyl-[acp] + NADPH + H+ (R04964, EC 1.1.1.100). Catalysed by 3-oxoacyl-[acyl-carrier protein] reductase: B1NLA3E_04220, fabG, B1NLA3E_11190, B1NLA3E_11925.
(19) (3R)-3-Hydroxydodecanoyl-[acyl-carrier protein] <=> trans-Dodec-2-enoyl-[acp]. (3R)-3-Hydroxydodecanoyl-[acyl-carrier protein] <=> trans-Dodec-2-enoyl-[acp] + H2O (R04965, EC 4.2.1.59). Catalysed by 3-hydroxyacyl-[acyl-carrier-protein] dehydratase: fabZ.
(20) trans-Dodec-2-enoyl-[acp] <=> Dodecanoyl-[acyl-carrier protein]. Dodecanoyl-[acyl-carrier protein] + NAD+ <=> trans-Dodec-2-enoyl-[acp] + NADH + H+ (R04724, EC 1.3.1.9). Catalysed by enoyl-[acyl-carrier protein] reductase I: B1NLA3E_04880. Alternatively: Dodecanoyl-[acyl-carrier protein] + NADP+ <=> trans-Dodec-2-enoyl-[acp] + NADPH + H+ (R04725, EC 1.3.1.10, 1.3.1.104). Catalysed by enoyl-[acyl-carrier protein] reductase I: B1NLA3E_04880; enoyl-[acyl-carrier protein] reductase III: B1NLA3E_03370.
(21) Dodecanoyl-[acyl-carrier protein] + Malonyl-[acyl-carrier protein] => 3-Oxotetradecanoyl-[acp]. Dodecanoyl-[acyl-carrier protein] + Malonyl-[acyl-carrier protein] <=> 3-Oxotetradecanoyl-[acp] + CO2 + Acyl-carrier protein (R04726, EC 2.3.1.179). Catalysed by 3-oxoacyl-[acyl-carrier-protein] synthase II: B1NLA3E_04760, B1NLA3E_10855, B1NLA3E_20660.
(22) 3-Oxotetradecanoyl-[acp] <=> (3R)-3-Hydroxytetradecanoyl-[acyl-carrier protein]. (3R)-3-Hydroxytetradecanoyl-[acyl-carrier protein] + NADP+ <=> 3-Oxotetradecanoyl-[acp] + NADPH + H+ (R04566, EC 1.1.1.100). Catalysed by 3-oxoacyl-[acyl-carrier protein] reductase: B1NLA3E_04220, fabG, B1NLA3E_11190, B1NLA3E_11925.
(23) (3R)-3-Hydroxytetradecanoyl-[acyl-carrier protein] <=> trans-Tetradec-2-enoyl-[acp]. (3R)-3-Hydroxytetradecanoyl-[acyl-carrier protein] <=> trans-Tetradec-2-enoyl-[acp] + H2O (R04568, EC 4.2.1.59). Catalysed by 3-hydroxyacyl-[acyl-carrier-protein] dehydratase: fabZ.
(24) trans-Tetradec-2-enoyl-[acp] <=> Tetradecanoyl-[acp]. Tetradecanoyl-[acp] + NAD+ <=> trans-Tetradec-2-enoyl-[acp] + NADH + H+ (R04966, EC 1.3.1.9). Catalysed by enoyl-[acyl-carrier protein] reductase I: B1NLA3E_04880. Alternatively: Tetradecanoyl-[acp] + NADP+ <=> trans-Tetradec-2-enoyl-[acp] + NADPH + H+ (R04967, EC 1.3.1.10, 1.3.1.104). Catalysed by enoyl-[acyl-carrier protein] reductase I: B1NLA3E_04880; enoyl-[acyl-carrier protein] reductase III: B1NLA3E_03370.
(25) Tetradecanoyl-[acp] + Malonyl-[acyl-carrier protein] => 3-Oxohexadecanoyl-[acp]. Tetradecanoyl-[acp] + Malonyl-[acyl-carrier protein] <=> 3-Oxohexadecanoyl-[acp] + CO2 + Acyl-carrier protein (R04968, EC 2.3.1.179). Catalysed by 3-oxoacyl-[acyl-carrier-protein] synthase II: B1NLA3E_04760, B1NLA3E_10855, B1NLA3E_20660.
(26) 3-Oxohexadecanoyl-[acp] <=> (3R)-3-Hydroxypalmitoyl-[acyl-carrier protein]. (3R)-3-Hydroxypalmitoyl-[acyl-carrier protein] + NADP+ <=> 3-Oxohexadecanoyl-[acp] + NADPH + H+ (R04543, EC 1.1.1.100). Catalysed by 3-oxoacyl-[acyl-carrier protein] reductase: B1NLA3E_04220, fabG, B1NLA3E_11190, B1NLA3E_11925.
(27) (3R)-3-Hydroxypalmitoyl-[acyl-carrier protein] <=> trans-Hexadec-2-enoyl-[acp]. (3R)-3-Hydroxypalmitoyl-[acyl-carrier protein] <=> trans-Hexadec-2-enoyl-[acp] + H2O (R04544, EC 4.2.1.59). Catalysed by 3-hydroxyacyl-[acyl-carrier-protein] dehydratase: fabZ.
(28) trans-Hexadec-2-enoyl-[acp] <=> Hexadecanoyl-[acp]. Hexadecanoyl-[acp] + NAD+ <=> trans-Hexadec-2-enoyl-[acp] + NADH + H+ (R04969, EC 1.3.1.9). Catalysed by enoyl-[acyl-carrier protein] reductase I: B1NLA3E_04880. Alternatively: Hexadecanoyl-[acp] + NADP+ <=> trans-Hexadec-2-enoyl-[acp] + NADPH + H+ (R04970, EC 1.3.1.10, 1.3.1.104). Catalysed by enoyl-[acyl-carrier protein] reductase I: B1NLA3E_04880; enoyl-[acyl-carrier protein] reductase III: B1NLA3E_03370.

Fatty acid biosynthesis, initiation (module M00082, complete in this genome)
(1) Acetyl-CoA <=> Malonyl-CoA. ATP + Acetyl-CoA + HCO3- <=> ADP + Orthophosphate + Malonyl-CoA (R00742, EC 6.4.1.2). Catalysed by acetyl-CoA carboxylase, biotin carboxylase subunit: B1NLA3E_07730, B1NLA3E_15470; acetyl-CoA carboxylase carboxyl transferase subunit alpha: B1NLA3E_17185; acetyl-CoA carboxylase carboxyl transferase subunit beta: B1NLA3E_17190; acetyl-CoA carboxylase biotin carboxyl carrier protein: B1NLA3E_07735, B1NLA3E_15475.
(2) Malonyl-CoA => Malonyl-[acyl-carrier protein]. Malonyl-CoA + Acyl-carrier protein <=> CoA + Malonyl-[acyl-carrier protein] (R01626, EC 2.3.1.39). Catalysed by [acyl-carrier-protein] S-malonyltransferase: B1NLA3E_06410.
(3) From the substrate of step 1: Acetyl-CoA => Acetyl-[acyl-carrier protein]. Reaction R01624. No gene is listed for this step.
(4) Acetyl-[acyl-carrier protein] + Malonyl-[acyl-carrier protein] => Acetoacetyl-[acp]. Reaction R04355 (B1NLA3E_04760, B1NLA3E_10855, B1NLA3E_20660), as in step 1 of module M00083.
  Alternative to steps 3-4: Acetyl-CoA + Malonyl-[acyl-carrier protein] => Acetoacetyl-[acp]. Acetyl-CoA + Malonyl-[acyl-carrier protein] <=> Acetoacetyl-[acp] + CoA + CO2 (R10707, EC 2.3.1.180). Catalysed by 3-oxoacyl-[acyl-carrier-protein] synthase III: B1NLA3E_04210, B1NLA3E_04755, B1NLA3E_10860, B1NLA3E_17920.

Further reactions
  Hexadecanoic acid => Palmitoyl-CoA. ATP + Hexadecanoic acid + CoA <=> AMP + Palmitoyl-CoA + Diphosphate (R01280, EC 6.2.1.3). Catalysed by long-chain-fatty-acid---CoA ligase: B1NLA3E_04030, B1NLA3E_17005.
  Acyl-[acyl-carrier protein] + Malonyl-[acyl-carrier protein] => 3-Oxoacyl-[acyl-carrier protein]. Acyl-[acyl-carrier protein] + Malonyl-[acyl-carrier protein] <=> 3-Oxoacyl-[acyl-carrier protein] + CO2 + Acyl-carrier protein (R02768, EC 2.3.1.179). Catalysed by 3-oxoacyl-[acyl-carrier-protein] synthase II: B1NLA3E_04760, B1NLA3E_10855, B1NLA3E_20660.
  3-Oxoacyl-[acyl-carrier protein] <=> (3R)-3-Hydroxyacyl-[acyl-carrier protein]. (3R)-3-Hydroxyacyl-[acyl-carrier protein] + NADP+ <=> 3-Oxoacyl-[acyl-carrier protein] + NADPH + H+ (R02767, EC 1.1.1.100). Catalysed by 3-oxoacyl-[acyl-carrier protein] reductase: B1NLA3E_04220, fabG, B1NLA3E_11190, B1NLA3E_11925.
  (3R)-3-Hydroxyacyl-[acyl-carrier protein] <=> trans-2,3-Dehydroacyl-[acyl-carrier protein]. (3R)-3-Hydroxyacyl-[acyl-carrier protein] <=> trans-2,3-Dehydroacyl-[acyl-carrier protein] + H2O (R10208, EC 4.2.1.59). Catalysed by 3-hydroxyacyl-[acyl-carrier-protein] dehydratase: fabZ.
  trans-2,3-Dehydroacyl-[acyl-carrier protein] <=> Acyl-[acyl-carrier protein]. Acyl-[acyl-carrier protein] + NAD+ <=> trans-2,3-Dehydroacyl-[acyl-carrier protein] + NADH + H+ (R01403, EC 1.3.1.9). Catalysed by enoyl-[acyl-carrier protein] reductase I: B1NLA3E_04880.
  trans-2,3-Dehydroacyl-[acyl-carrier protein] <=> Acyl-[acyl-carrier protein]. Acyl-[acyl-carrier protein] + NADP+ <=> trans-2,3-Dehydroacyl-[acyl-carrier protein] + NADPH + H+ (R01404, EC 1.3.1.10, 1.3.1.104). Catalysed by enoyl-[acyl-carrier protein] reductase I: B1NLA3E_04880; enoyl-[acyl-carrier protein] reductase III: B1NLA3E_03370.
  Hexadecanoyl-[acp] + Malonyl-[acyl-carrier protein] => 3-Oxostearoyl-[acp]. Hexadecanoyl-[acp] + Malonyl-[acyl-carrier protein] <=> 3-Oxostearoyl-[acp] + Acyl-carrier protein + CO2 (R07762, EC 2.3.1.179). Catalysed by 3-oxoacyl-[acyl-carrier-protein] synthase II: B1NLA3E_04760, B1NLA3E_10855, B1NLA3E_20660.
  3-Oxostearoyl-[acp] <=> (3R)-3-Hydroxyoctadecanoyl-[acyl-carrier protein]. 3-Oxostearoyl-[acp] + NADPH + H+ <=> (3R)-3-Hydroxyoctadecanoyl-[acyl-carrier protein] + NADP+ (R07763, EC 1.1.1.100). Catalysed by 3-oxoacyl-[acyl-carrier protein] reductase: B1NLA3E_04220, fabG, B1NLA3E_11190, B1NLA3E_11925.
  (3R)-3-Hydroxyoctadecanoyl-[acyl-carrier protein] <=> (2E)-Octadecenoyl-[acp]. (3R)-3-Hydroxyoctadecanoyl-[acyl-carrier protein] <=> (2E)-Octadecenoyl-[acp] + H2O (R07764, EC 2.3.1.-, 4.2.1.-). Catalysed by 3-hydroxyacyl-[acyl-carrier-protein] dehydratase: fabZ.
  (2E)-Octadecenoyl-[acp] <=> Octadecanoyl-[acyl-carrier protein]. (2E)-Octadecenoyl-[acp] + NADH + H+ <=> Octadecanoyl-[acyl-carrier protein] + NAD+ (R07765, EC 1.3.1.9). Catalysed by enoyl-[acyl-carrier protein] reductase I: B1NLA3E_04880.
  Octadecanoyl-[acyl-carrier protein] => Oleoyl-[acyl-carrier protein]. Octadecanoyl-[acyl-carrier protein] + 2 Reduced ferredoxin + Oxygen + 2 H+ <=> Oleoyl-[acyl-carrier protein] + 2 Oxidized ferredoxin + 2 H2O (R03370, EC 1.14.19.2). Catalysed by acyl-[acyl-carrier protein] desaturase: B1NLA3E_11075.
  Hexadecanoyl-[acp] => Hexadecenoyl-[acyl-carrier protein]. Hexadecanoyl-[acp] + 2 Reduced ferredoxin + Oxygen + 2 H+ <=> Hexadecenoyl-[acyl-carrier protein] + 2 Oxidized ferredoxin + 2 H2O (R08161, EC 1.14.19.2). Catalysed by acyl-[acyl-carrier protein] desaturase: B1NLA3E_11075.
  Long-chain fatty acid => Long-chain acyl-CoA. ATP + Long-chain fatty acid + CoA <=> AMP + Diphosphate + Long-chain acyl-CoA (R00390, EC 6.2.1.3). Catalysed by long-chain-fatty-acid---CoA ligase: B1NLA3E_04030, B1NLA3E_17005.

Other genes on the map
  acpP (B1NLA3E_06420): acyl carrier protein [K02078]

Modules complete in this genome
  beta-Oxidation, acyl-CoA synthesis (M00086)
  Fatty acid biosynthesis, initiation (M00082)
  Fatty acid biosynthesis, elongation (M00083)
